Nitrogen metabolism - Alkalihalobacillus sp. AL-G
KEGG pathway alkg00910
Organism: Alkalihalobacillus sp. AL-G (Prokaryotes > Bacteria > Bacilli > Alkalihalobacillus)
Derived from the reference map by orthology, which does not show that the pathway is active here.
Only part of this genome's gene assignments is listed here.
Class: Metabolism > Energy metabolism

## Reactions
* Ammonia => L-Glutamine. ATP + L-Glutamate + Ammonia <=> ADP + Orthophosphate + L-Glutamine (R00253, EC 6.3.1.2). Catalysed by glutamine synthetase: glnA (MOJ78_10340).
* L-Glutamate <=> Ammonia. L-Glutamate + NAD+ + H2O <=> 2-Oxoglutarate + Ammonia + NADH + H+ (R00243, EC 1.4.1.3). Catalysed by glutamate dehydrogenase (NAD(P)+): MOJ78_06055.
* L-Glutamate <=> Ammonia. L-Glutamate + NADP+ + H2O <=> 2-Oxoglutarate + Ammonia + NADPH + H+ (R00248, EC 1.4.1.13, 1.4.1.3). Catalysed by glutamate dehydrogenase (NAD(P)+): MOJ78_06055; glutamate synthase (NADPH) large chain: gltB (MOJ78_10935).
* L-Glutamine => L-Glutamate. 2 L-Glutamate + NADP+ <=> L-Glutamine + 2-Oxoglutarate + NADPH + H+ (R00114, EC 1.4.1.13). Catalysed by glutamate synthase (NADPH) large chain: gltB.
